A KEGG organism pathway
Organism: Robiginitalea insularis IMCC44478
Derived from the reference map by orthology, which does not show that the pathway is active here.
Only part of this genome's gene assignments is listed here.

Reactions:
* Acetyl-CoA <=> Malonyl-CoA. ATP + Acetyl-CoA + HCO3- <=> ADP + Orthophosphate + Malonyl-CoA (R00742, EC 6.4.1.2). Catalysed by acetyl-CoA carboxylase, biotin carboxylase subunit: accC (ACT6NV_07055); acetyl-CoA carboxylase carboxyl transferase subunit beta: accD (ACT6NV_02115).
* Fumarate <=> (S)-Malate. (S)-Malate <=> Fumarate + H2O (R01082, EC 4.2.1.2). Catalysed by fumarate hydratase, class II: fumC (ACT6NV_14495).
* Succinate <=> Succinyl-CoA. ATP + Succinate + CoA <=> ADP + Orthophosphate + Succinyl-CoA (R00405, EC 6.2.1.5). Catalysed by succinyl-CoA synthetase alpha subunit: sucD (ACT6NV_14075); succinyl-CoA synthetase beta subunit: sucC (ACT6NV_10950).
* 2-Oxoglutarate <=> L-Glutamate. L-Glutamate + NADP+ + H2O <=> 2-Oxoglutarate + Ammonia + NADPH + H+ (R00248, EC 1.4.1.4). Catalysed by glutamate dehydrogenase (NADP+): gdhA (ACT6NV_07475).
* D-Glyceraldehyde 3-phosphate <=> Glycerone phosphate (R01015, EC 5.3.1.1). Catalysed by triosephosphate isomerase (TIM): tpiA (ACT6NV_10495).
* L-2-Aminoadipate 6-semialdehyde <=> L-2-Aminoadipate (R13037). Catalysed by L-aminoadipate-semialdehyde dehydrogenase: amaB (ACT6NV_07365).
* Acetate <=> Acetyl-CoA. ATP + Acetate + CoA <=> AMP + Diphosphate + Acetyl-CoA (R00235, EC 6.2.1.1). Catalysed by acetyl-CoA synthetase: acs (ACT6NV_12235).
* L-Aspartate <=> 4-Phospho-L-aspartate. ATP + L-Aspartate <=> ADP + 4-Phospho-L-aspartate (R00480, EC 2.7.2.4). Catalysed by bifunctional aspartokinase / homoserine dehydrogenase 1: thrA (ACT6NV_12100).
* D-Fructose 6-phosphate <=> D-Fructose 1,6-bisphosphate. ATP + D-Fructose 6-phosphate <=> ADP + D-Fructose 1,6-bisphosphate (R00756, EC 2.7.1.11). Catalysed by 6-phosphofructokinase 1: pfkA (ACT6NV_12460).
* Sulfate <=> Adenylyl sulfate. ATP + Sulfate <=> Diphosphate + Adenylyl sulfate (R00529, EC 2.7.7.4). Catalysed by sulfate adenylyltransferase subunit 2: cysD (ACT6NV_02515).
* Pyruvate <=> Phosphoenolpyruvate. ATP + Pyruvate <=> ADP + Phosphoenolpyruvate (R00200, EC 2.7.1.40). Catalysed by pyruvate kinase: pyk (ACT6NV_07240).
* Pyruvate <=> Acetyl-CoA. Pyruvate + CoA + NAD+ <=> Acetyl-CoA + CO2 + NADH + H+ (R00209, EC 1.2.1.104). Catalysed by dihydrolipoyl dehydrogenase: lpdA (ACT6NV_11875), lpdA (ACT6NV_13135).
* 2-Oxoglutarate <=> Succinyl-CoA. 2-Oxoglutarate + CoA + NAD+ <=> Succinyl-CoA + CO2 + NADH + H+ (R08549, EC 1.2.1.105). Catalysed by dihydrolipoyl dehydrogenase: lpdA.
* beta-D-Glucose <=> beta-D-Glucose 6-phosphate. Polyphosphate + beta-D-Glucose <=> Polyphosphate + beta-D-Glucose 6-phosphate (R02187, EC 2.7.1.63). Catalysed by polyphosphate glucokinase: ppgK (ACT6NV_10265).
* alpha-D-Glucose <=> alpha-D-Glucose 6-phosphate. Polyphosphate + alpha-D-Glucose <=> Polyphosphate + alpha-D-Glucose 6-phosphate (R02189, EC 2.7.1.63). Catalysed by polyphosphate glucokinase: ppgK.
* L-Homoserine <=> L-Aspartate 4-semialdehyde. L-Homoserine + NAD+ <=> L-Aspartate 4-semialdehyde + NADH + H+ (R01773, EC 1.1.1.3). Catalysed by bifunctional aspartokinase / homoserine dehydrogenase 1: thrA.
* L-Homoserine <=> L-Aspartate 4-semialdehyde. L-Homoserine + NADP+ <=> L-Aspartate 4-semialdehyde + NADPH + H+ (R01775, EC 1.1.1.3). Catalysed by bifunctional aspartokinase / homoserine dehydrogenase 1: thrA.
* 2,3,4,5-Tetrahydrodipicolinate <=> (2S,4S)-4-Hydroxy-2,3,4,5-tetrahydrodipicolinate. 2,3,4,5-Tetrahydrodipicolinate + NAD+ + H2O <=> (2S,4S)-4-Hydroxy-2,3,4,5-tetrahydrodipicolinate + NADH + H+ (R04198, EC 1.17.1.8). Catalysed by 4-hydroxy-tetrahydrodipicolinate reductase: dapB (ACT6NV_01050).
* 2,3,4,5-Tetrahydrodipicolinate <=> (2S,4S)-4-Hydroxy-2,3,4,5-tetrahydrodipicolinate. 2,3,4,5-Tetrahydrodipicolinate + NADP+ + H2O <=> (2S,4S)-4-Hydroxy-2,3,4,5-tetrahydrodipicolinate + NADPH + H+ (R04199, EC 1.17.1.8). Catalysed by 4-hydroxy-tetrahydrodipicolinate reductase: dapB.

The pathway described above: Microbial metabolism in diverse environments - Robiginitalea insularis IMCC44478
KEGG pathway ris01120
Class: Pathway map
